A KEGG organism pathway
Organism: Chryseobacterium sp. 3008163 (Prokaryotes > Bacteria > Bacteroidota > Chryseobacterium)
Projected from a reference pathway through KEGG orthologs, so not all of it need apply to this organism.
Only part of this genome's gene assignments is listed here.

Reaction sequence 1:
Step 1: Acetyl-[acyl-carrier protein] + Malonyl-[acyl-carrier protein] => Acetoacetyl-[acp]. Acetyl-[acyl-carrier protein] + Malonyl-[acyl-carrier protein] <=> Acetoacetyl-[acp] + CO2 + Acyl-carrier protein (R04355, EC 2.3.1.179, 2.3.1.41). Catalysed by 3-oxoacyl-[acyl-carrier-protein] synthase I: EAG08_12950; 3-oxoacyl-[acyl-carrier-protein] synthase II: fabF (EAG08_01915), fabF (EAG08_09930), EAG08_13040, fabF (EAG08_14020).
Step 2: Acetoacetyl-[acp] <=> (3R)-3-Hydroxybutanoyl-[acyl-carrier protein]. (3R)-3-Hydroxybutanoyl-[acyl-carrier protein] + NADP+ <=> Acetoacetyl-[acp] + NADPH + H+ (R04533, EC 1.1.1.100). Catalysed by 3-oxoacyl-[acyl-carrier protein] reductase: fabG (EAG08_11115), fabG (EAG08_12945).
Step 3: (3R)-3-Hydroxybutanoyl-[acyl-carrier protein] <=> But-2-enoyl-[acyl-carrier protein]. (3R)-3-Hydroxybutanoyl-[acyl-carrier protein] <=> But-2-enoyl-[acyl-carrier protein] + H2O (R04428, EC 4.2.1.59). Catalysed by 3-hydroxyacyl-[acyl-carrier-protein] dehydratase: EAG08_13065, EAG08_13095.
Step 4: But-2-enoyl-[acyl-carrier protein] <=> Butyryl-[acp]. Butyryl-[acp] + NAD+ <=> But-2-enoyl-[acyl-carrier protein] + NADH + H+ (R04429, EC 1.3.1.9). Catalysed by enoyl-[acyl-carrier protein] reductase I: EAG08_20530; enoyl-[acyl-carrier protein] reductase II: EAG08_17265. Alternatively: Butyryl-[acp] + NADP+ <=> But-2-enoyl-[acyl-carrier protein] + NADPH + H+ (R04430, EC 1.3.1.10). Catalysed by enoyl-[acyl-carrier protein] reductase I: EAG08_20530.
Step 5: Butyryl-[acp] + Malonyl-[acyl-carrier protein] => 3-Oxohexanoyl-[acp]. Butyryl-[acp] + Malonyl-[acyl-carrier protein] <=> 3-Oxohexanoyl-[acp] + CO2 + Acyl-carrier protein (R04952, EC 2.3.1.179, 2.3.1.41). Catalysed by 3-oxoacyl-[acyl-carrier-protein] synthase I: EAG08_12950; 3-oxoacyl-[acyl-carrier-protein] synthase II: fabF, EAG08_13040.
Step 6: 3-Oxohexanoyl-[acp] <=> (3R)-3-Hydroxyhexanoyl-[acyl-carrier protein]. (3R)-3-Hydroxyhexanoyl-[acyl-carrier protein] + NADP+ <=> 3-Oxohexanoyl-[acp] + NADPH + H+ (R04953, EC 1.1.1.100). Catalysed by 3-oxoacyl-[acyl-carrier protein] reductase: fabG.
Step 7: (3R)-3-Hydroxyhexanoyl-[acyl-carrier protein] <=> trans-Hex-2-enoyl-[acp]. (3R)-3-Hydroxyhexanoyl-[acyl-carrier protein] <=> trans-Hex-2-enoyl-[acp] + H2O (R04954, EC 4.2.1.59). Catalysed by 3-hydroxyacyl-[acyl-carrier-protein] dehydratase: EAG08_13065, EAG08_13095.
Step 8: trans-Hex-2-enoyl-[acp] <=> Hexanoyl-[acp]. Hexanoyl-[acp] + NAD+ <=> trans-Hex-2-enoyl-[acp] + NADH + H+ (R04955, EC 1.3.1.9). Catalysed by enoyl-[acyl-carrier protein] reductase I: EAG08_20530; enoyl-[acyl-carrier protein] reductase II: EAG08_17265. Alternatively: Hexanoyl-[acp] + NADP+ <=> trans-Hex-2-enoyl-[acp] + NADPH + H+ (R04956, EC 1.3.1.10). Catalysed by enoyl-[acyl-carrier protein] reductase I: EAG08_20530.
Step 9: Hexanoyl-[acp] + Malonyl-[acyl-carrier protein] => 3-Oxooctanoyl-[acp]. Hexanoyl-[acp] + Malonyl-[acyl-carrier protein] <=> 3-Oxooctanoyl-[acp] + CO2 + Acyl-carrier protein (R04957, EC 2.3.1.179, 2.3.1.41). Catalysed by 3-oxoacyl-[acyl-carrier-protein] synthase I: EAG08_12950; 3-oxoacyl-[acyl-carrier-protein] synthase II: fabF, EAG08_13040.
Step 10: 3-Oxooctanoyl-[acp] <=> (3R)-3-Hydroxyoctanoyl-[acyl-carrier protein]. (3R)-3-Hydroxyoctanoyl-[acyl-carrier protein] + NADP+ <=> 3-Oxooctanoyl-[acp] + NADPH + H+ (R04536, EC 1.1.1.100). Catalysed by 3-oxoacyl-[acyl-carrier protein] reductase: fabG.
Step 11: (3R)-3-Hydroxyoctanoyl-[acyl-carrier protein] <=> trans-Oct-2-enoyl-[acp]. (3R)-3-Hydroxyoctanoyl-[acyl-carrier protein] <=> trans-Oct-2-enoyl-[acp] + H2O (R04537, EC 4.2.1.59). Catalysed by 3-hydroxyacyl-[acyl-carrier-protein] dehydratase: EAG08_13065, EAG08_13095.
Step 12: trans-Oct-2-enoyl-[acp] <=> Octanoyl-[acp]. Octanoyl-[acp] + NAD+ <=> trans-Oct-2-enoyl-[acp] + NADH + H+ (R04958, EC 1.3.1.9). Catalysed by enoyl-[acyl-carrier protein] reductase I: EAG08_20530; enoyl-[acyl-carrier protein] reductase II: EAG08_17265. Alternatively: Octanoyl-[acp] + NADP+ <=> trans-Oct-2-enoyl-[acp] + NADPH + H+ (R04959, EC 1.3.1.10). Catalysed by enoyl-[acyl-carrier protein] reductase I: EAG08_20530.
Step 13: Octanoyl-[acp] + Malonyl-[acyl-carrier protein] => 3-Oxodecanoyl-[acp]. Octanoyl-[acp] + Malonyl-[acyl-carrier protein] <=> 3-Oxodecanoyl-[acp] + CO2 + Acyl-carrier protein (R04960, EC 2.3.1.179, 2.3.1.41). Catalysed by 3-oxoacyl-[acyl-carrier-protein] synthase I: EAG08_12950; 3-oxoacyl-[acyl-carrier-protein] synthase II: fabF, EAG08_13040.
Step 14: 3-Oxodecanoyl-[acp] <=> (3R)-3-Hydroxydecanoyl-[acyl-carrier protein]. (3R)-3-Hydroxydecanoyl-[acyl-carrier protein] + NADP+ <=> 3-Oxodecanoyl-[acp] + NADPH (R04534, EC 1.1.1.100). Catalysed by 3-oxoacyl-[acyl-carrier protein] reductase: fabG.
Step 15: (3R)-3-Hydroxydecanoyl-[acyl-carrier protein] <=> trans-Dec-2-enoyl-[acp]. (3R)-3-Hydroxydecanoyl-[acyl-carrier protein] <=> trans-Dec-2-enoyl-[acp] + H2O (R04535, EC 4.2.1.59). Catalysed by 3-hydroxyacyl-[acyl-carrier-protein] dehydratase: EAG08_13065, EAG08_13095.
Step 16: trans-Dec-2-enoyl-[acp] <=> Decanoyl-[acp]. Decanoyl-[acp] + NAD+ <=> trans-Dec-2-enoyl-[acp] + NADH + H+ (R04961, EC 1.3.1.9). Catalysed by enoyl-[acyl-carrier protein] reductase I: EAG08_20530; enoyl-[acyl-carrier protein] reductase II: EAG08_17265. Alternatively: Decanoyl-[acp] + NADP+ <=> trans-Dec-2-enoyl-[acp] + NADPH + H+ (R04962, EC 1.3.1.10). Catalysed by enoyl-[acyl-carrier protein] reductase I: EAG08_20530.
Step 17: Decanoyl-[acp] + Malonyl-[acyl-carrier protein] => 3-Oxododecanoyl-[acp]. Decanoyl-[acp] + Malonyl-[acyl-carrier protein] <=> 3-Oxododecanoyl-[acp] + CO2 + Acyl-carrier protein (R04963, EC 2.3.1.179, 2.3.1.41). Catalysed by 3-oxoacyl-[acyl-carrier-protein] synthase I: EAG08_12950; 3-oxoacyl-[acyl-carrier-protein] synthase II: fabF, EAG08_13040.
Step 18: 3-Oxododecanoyl-[acp] <=> (3R)-3-Hydroxydodecanoyl-[acyl-carrier protein]. (3R)-3-Hydroxydodecanoyl-[acyl-carrier protein] + NADP+ <=> 3-Oxododecanoyl-[acp] + NADPH + H+ (R04964, EC 1.1.1.100). Catalysed by 3-oxoacyl-[acyl-carrier protein] reductase: fabG.
Step 19: (3R)-3-Hydroxydodecanoyl-[acyl-carrier protein] <=> trans-Dodec-2-enoyl-[acp]. (3R)-3-Hydroxydodecanoyl-[acyl-carrier protein] <=> trans-Dodec-2-enoyl-[acp] + H2O (R04965, EC 4.2.1.59). Catalysed by 3-hydroxyacyl-[acyl-carrier-protein] dehydratase: EAG08_13065, EAG08_13095.
Step 20: trans-Dodec-2-enoyl-[acp] <=> Dodecanoyl-[acyl-carrier protein]. Dodecanoyl-[acyl-carrier protein] + NAD+ <=> trans-Dodec-2-enoyl-[acp] + NADH + H+ (R04724, EC 1.3.1.9). Catalysed by enoyl-[acyl-carrier protein] reductase I: EAG08_20530; enoyl-[acyl-carrier protein] reductase II: EAG08_17265. Alternatively: Dodecanoyl-[acyl-carrier protein] + NADP+ <=> trans-Dodec-2-enoyl-[acp] + NADPH + H+ (R04725, EC 1.3.1.10). Catalysed by enoyl-[acyl-carrier protein] reductase I: EAG08_20530.
Step 21: Dodecanoyl-[acyl-carrier protein] + Malonyl-[acyl-carrier protein] => 3-Oxotetradecanoyl-[acp]. Dodecanoyl-[acyl-carrier protein] + Malonyl-[acyl-carrier protein] <=> 3-Oxotetradecanoyl-[acp] + CO2 + Acyl-carrier protein (R04726, EC 2.3.1.179, 2.3.1.41). Catalysed by 3-oxoacyl-[acyl-carrier-protein] synthase I: EAG08_12950; 3-oxoacyl-[acyl-carrier-protein] synthase II: fabF, EAG08_13040.
Step 22: 3-Oxotetradecanoyl-[acp] <=> (3R)-3-Hydroxytetradecanoyl-[acyl-carrier protein]. (3R)-3-Hydroxytetradecanoyl-[acyl-carrier protein] + NADP+ <=> 3-Oxotetradecanoyl-[acp] + NADPH + H+ (R04566, EC 1.1.1.100). Catalysed by 3-oxoacyl-[acyl-carrier protein] reductase: fabG.
Step 23: (3R)-3-Hydroxytetradecanoyl-[acyl-carrier protein] <=> trans-Tetradec-2-enoyl-[acp]. (3R)-3-Hydroxytetradecanoyl-[acyl-carrier protein] <=> trans-Tetradec-2-enoyl-[acp] + H2O (R04568, EC 4.2.1.59). Catalysed by 3-hydroxyacyl-[acyl-carrier-protein] dehydratase: EAG08_13065, EAG08_13095.
Step 24: trans-Tetradec-2-enoyl-[acp] <=> Tetradecanoyl-[acp]. Tetradecanoyl-[acp] + NAD+ <=> trans-Tetradec-2-enoyl-[acp] + NADH + H+ (R04966, EC 1.3.1.9). Catalysed by enoyl-[acyl-carrier protein] reductase I: EAG08_20530; enoyl-[acyl-carrier protein] reductase II: EAG08_17265. Alternatively: Tetradecanoyl-[acp] + NADP+ <=> trans-Tetradec-2-enoyl-[acp] + NADPH + H+ (R04967, EC 1.3.1.10). Catalysed by enoyl-[acyl-carrier protein] reductase I: EAG08_20530.
Step 25: Tetradecanoyl-[acp] + Malonyl-[acyl-carrier protein] => 3-Oxohexadecanoyl-[acp]. Tetradecanoyl-[acp] + Malonyl-[acyl-carrier protein] <=> 3-Oxohexadecanoyl-[acp] + CO2 + Acyl-carrier protein (R04968, EC 2.3.1.179, 2.3.1.41). Catalysed by 3-oxoacyl-[acyl-carrier-protein] synthase I: EAG08_12950; 3-oxoacyl-[acyl-carrier-protein] synthase II: fabF, EAG08_13040.
Step 26: 3-Oxohexadecanoyl-[acp] <=> (3R)-3-Hydroxypalmitoyl-[acyl-carrier protein]. (3R)-3-Hydroxypalmitoyl-[acyl-carrier protein] + NADP+ <=> 3-Oxohexadecanoyl-[acp] + NADPH + H+ (R04543, EC 1.1.1.100). Catalysed by 3-oxoacyl-[acyl-carrier protein] reductase: fabG.
Step 27: (3R)-3-Hydroxypalmitoyl-[acyl-carrier protein] <=> trans-Hexadec-2-enoyl-[acp]. (3R)-3-Hydroxypalmitoyl-[acyl-carrier protein] <=> trans-Hexadec-2-enoyl-[acp] + H2O (R04544, EC 4.2.1.59). Catalysed by 3-hydroxyacyl-[acyl-carrier-protein] dehydratase: EAG08_13065, EAG08_13095.
Step 28: trans-Hexadec-2-enoyl-[acp] <=> Hexadecanoyl-[acp]. Hexadecanoyl-[acp] + NAD+ <=> trans-Hexadec-2-enoyl-[acp] + NADH + H+ (R04969, EC 1.3.1.9). Catalysed by enoyl-[acyl-carrier protein] reductase I: EAG08_20530; enoyl-[acyl-carrier protein] reductase II: EAG08_17265. Alternatively: Hexadecanoyl-[acp] + NADP+ <=> trans-Hexadec-2-enoyl-[acp] + NADPH + H+ (R04970, EC 1.3.1.10). Catalysed by enoyl-[acyl-carrier protein] reductase I: EAG08_20530.

Reaction sequence 2 (genes listed for only part of it):
Step 1: Acetyl-CoA <=> Malonyl-CoA. ATP + Acetyl-CoA + HCO3- <=> ADP + Orthophosphate + Malonyl-CoA (R00742, EC 6.4.1.2). Catalysed by acetyl-CoA carboxylase, biotin carboxylase subunit: accC (EAG08_13590); acetyl-CoA carboxylase carboxyl transferase subunit alpha: EAG08_13545; acetyl-CoA carboxylase carboxyl transferase subunit beta: accD (EAG08_10815); acetyl-CoA carboxylase biotin carboxyl carrier protein: accB (EAG08_13595).
Step 2: Malonyl-CoA => Malonyl-[acyl-carrier protein]. Reaction R01626.
Step 3: From the substrate of step 1: Acetyl-CoA => Acetyl-[acyl-carrier protein]. Reaction R01624.
Step 4: Acetyl-[acyl-carrier protein] + Malonyl-[acyl-carrier protein] => Acetoacetyl-[acp]. Reaction R04355 (EAG08_12950, fabF, EAG08_13040), as in step 1 of reaction sequence 1.
- Alternative to steps 3-4: Acetyl-CoA + Malonyl-[acyl-carrier protein] => Acetoacetyl-[acp]. Acetyl-CoA + Malonyl-[acyl-carrier protein] <=> Acetoacetyl-[acp] + CoA + CO2 (R10707, EC 2.3.1.180). Catalysed by 3-oxoacyl-[acyl-carrier-protein] synthase III: EAG08_02840, EAG08_05160, EAG08_13105, EAG08_16725.

Further reactions:
- Hexadecanoic acid => Palmitoyl-CoA. ATP + Hexadecanoic acid + CoA <=> AMP + Palmitoyl-CoA + Diphosphate (R01280, EC 6.2.1.3). Catalysed by long-chain-fatty-acid---CoA ligase: EAG08_03440, EAG08_16475.
- Acyl-[acyl-carrier protein] + Malonyl-[acyl-carrier protein] => 3-Oxoacyl-[acyl-carrier protein]. Acyl-[acyl-carrier protein] + Malonyl-[acyl-carrier protein] <=> 3-Oxoacyl-[acyl-carrier protein] + CO2 + Acyl-carrier protein (R02768, EC 2.3.1.179, 2.3.1.41). Catalysed by 3-oxoacyl-[acyl-carrier-protein] synthase I: EAG08_12950; 3-oxoacyl-[acyl-carrier-protein] synthase II: fabF, EAG08_13040.
- 3-Oxoacyl-[acyl-carrier protein] <=> (3R)-3-Hydroxyacyl-[acyl-carrier protein]. (3R)-3-Hydroxyacyl-[acyl-carrier protein] + NADP+ <=> 3-Oxoacyl-[acyl-carrier protein] + NADPH + H+ (R02767, EC 1.1.1.100). Catalysed by 3-oxoacyl-[acyl-carrier protein] reductase: fabG.
- (3R)-3-Hydroxyacyl-[acyl-carrier protein] <=> trans-2,3-Dehydroacyl-[acyl-carrier protein]. (3R)-3-Hydroxyacyl-[acyl-carrier protein] <=> trans-2,3-Dehydroacyl-[acyl-carrier protein] + H2O (R10208, EC 4.2.1.59). Catalysed by 3-hydroxyacyl-[acyl-carrier-protein] dehydratase: EAG08_13065, EAG08_13095.
- trans-2,3-Dehydroacyl-[acyl-carrier protein] <=> Acyl-[acyl-carrier protein]. Acyl-[acyl-carrier protein] + NAD+ <=> trans-2,3-Dehydroacyl-[acyl-carrier protein] + NADH + H+ (R01403, EC 1.3.1.9). Catalysed by enoyl-[acyl-carrier protein] reductase I: EAG08_20530; enoyl-[acyl-carrier protein] reductase II: EAG08_17265.
- trans-2,3-Dehydroacyl-[acyl-carrier protein] <=> Acyl-[acyl-carrier protein]. Acyl-[acyl-carrier protein] + NADP+ <=> trans-2,3-Dehydroacyl-[acyl-carrier protein] + NADPH + H+ (R01404, EC 1.3.1.10). Catalysed by enoyl-[acyl-carrier protein] reductase I: EAG08_20530.
- Hexadecanoyl-[acp] + Malonyl-[acyl-carrier protein] => 3-Oxostearoyl-[acp]. Hexadecanoyl-[acp] + Malonyl-[acyl-carrier protein] <=> 3-Oxostearoyl-[acp] + Acyl-carrier protein + CO2 (R07762, EC 2.3.1.179, 2.3.1.41). Catalysed by 3-oxoacyl-[acyl-carrier-protein] synthase I: EAG08_12950; 3-oxoacyl-[acyl-carrier-protein] synthase II: fabF, EAG08_13040.
- 3-Oxostearoyl-[acp] <=> (3R)-3-Hydroxyoctadecanoyl-[acyl-carrier protein]. 3-Oxostearoyl-[acp] + NADPH + H+ <=> (3R)-3-Hydroxyoctadecanoyl-[acyl-carrier protein] + NADP+ (R07763, EC 1.1.1.100). Catalysed by 3-oxoacyl-[acyl-carrier protein] reductase: fabG.
- (3R)-3-Hydroxyoctadecanoyl-[acyl-carrier protein] <=> (2E)-Octadecenoyl-[acp]. (3R)-3-Hydroxyoctadecanoyl-[acyl-carrier protein] <=> (2E)-Octadecenoyl-[acp] + H2O (R07764, EC 2.3.1.-, 4.2.1.-). Catalysed by 3-hydroxyacyl-[acyl-carrier-protein] dehydratase: EAG08_13065, EAG08_13095.
- (2E)-Octadecenoyl-[acp] <=> Octadecanoyl-[acyl-carrier protein]. (2E)-Octadecenoyl-[acp] + NADH + H+ <=> Octadecanoyl-[acyl-carrier protein] + NAD+ (R07765, EC 1.3.1.9). Catalysed by enoyl-[acyl-carrier protein] reductase I: EAG08_20530; enoyl-[acyl-carrier protein] reductase II: EAG08_17265.
- Octadecanoyl-[acyl-carrier protein] => Oleoyl-[acyl-carrier protein]. Octadecanoyl-[acyl-carrier protein] + 2 Reduced ferredoxin + Oxygen + 2 H+ <=> Oleoyl-[acyl-carrier protein] + 2 Oxidized ferredoxin + 2 H2O (R03370, EC 1.14.19.2). Catalysed by acyl-[acyl-carrier protein] desaturase: EAG08_20750.
- Hexadecanoyl-[acp] => Hexadecenoyl-[acyl-carrier protein]. Hexadecanoyl-[acp] + 2 Reduced ferredoxin + Oxygen + 2 H+ <=> Hexadecenoyl-[acyl-carrier protein] + 2 Oxidized ferredoxin + 2 H2O (R08161, EC 1.14.19.2). Catalysed by acyl-[acyl-carrier protein] desaturase: EAG08_20750.
- Long-chain fatty acid => Long-chain acyl-CoA. ATP + Long-chain fatty acid + CoA <=> AMP + Diphosphate + Long-chain acyl-CoA (R00390, EC 6.2.1.3). Catalysed by long-chain-fatty-acid---CoA ligase: EAG08_03440, EAG08_16475.

The pathway described above: Fatty acid biosynthesis - Chryseobacterium sp. 3008163
KEGG pathway chrs00061
Class: Metabolism > Lipid metabolism

Modules complete in this genome:
- beta-Oxidation, acyl-CoA synthesis (M00086)
- Fatty acid biosynthesis, elongation (M00083)
